Lactobacillus pentosus MP-10 (Tjmoutinho/Lactobacillus): Inositol phosphate metabolism
Organism: Lactiplantibacillus pentosus
3 reactions and 2 genes.
The model file names no subsystems; reactions are grouped by the subsystem or pathway that their identifiers have in BiGG, VMH, KEGG or MetaCyc, so a group may be only a fragment of its pathway.

1. 1D-myo-Inositol 1-phosphate phosphohydrolase, EC 3.1.3.25
   H2O + Inositol 1-phosphate => Phosphate + L-Inositol  (cytosol)
   Genes: 1028490_._4_._peg_._2286

2. 1D-myo-Inositol 4-phosphate phosphohydrolase, EC 3.1.3.25
   H2O + Inositol 4-phosphate => Phosphate + L-Inositol  (cytosol)
   Genes: 1028490_._4_._peg_._2286

3. 2,4,6/3,5-Pentahydroxycyclohexanone hydro-lyase, EC 4.2.1.44
   2-Inosose => H2O + DKDI  (cytosol)
   Genes: 1028490_._4_._peg_._3627